One subsystem of Model Exported from COBRA Toolbox (Omid-SH/QFCA_metabolic-network), a genome-scale metabolic model of an organism or community that the file does not name: 147 reactions.
The model file names no subsystems; reactions are grouped by the subsystem or pathway that their identifiers have in BiGG, VMH, KEGG or MetaCyc, so a group may be only a fragment of its pathway.

reaction | equation | compartment | EC | gene rule | PMID
Ethanolamine ammonia-lyase | Ethanolamine => Ammonium + Acetaldehyde | cytosol | 4.3.1.7 | - | -
Fatty-acid-CoA ligase (decanoate transport via vectoral Co-A coupling) | ATP C10H12N5O13P3 [cytosol] + H+ [periplasm] + CoA [cytosol] + Decanoate (n-C10:0) [periplasm] => H+ [cytosol] + AMP C10H12N5O7P [cytosol] + Diphosphate [cytosol] + Decanoyl-CoA (n-C10:0CoA) [cytosol] | several | - | - | -
Fatty-acid-CoA thioesterase (decanoate) | H2O + Decanoyl-CoA (n-C10:0CoA) => H+ + Decanoate (n-C10:0) + CoA | cytosol | 3.1.2.2 | - | -
Acyl-[acyl-carrier-protein] synthetase  (n-C10:0) | ATP C10H12N5O13P3 + ACP + Decanoate (n-C10:0) => AMP C10H12N5O7P + Diphosphate + Decanoyl-ACP (n-C10:0ACP) | cytosol | 6.2.1.20 | - | -
3-oxoacyl-[acyl-carrier-protein] synthase (n-C12:0) | H+ + Malonyl-[acyl-carrier protein] + Decanoyl-ACP (n-C10:0ACP) => 3-Oxododecanoyl-[acyl-carrier protein] + ACP + CO2 | cytosol | 2.3.1.86 | - | -
3OAR120_f | H+ + NADPH + 3-Oxododecanoyl-[acyl-carrier protein] => NADP+ + (R)-3-Hydroxydodecanoyl-[acyl-carrier protein] | cytosol | 1.1.1.100, 2.3.1.-, 2.3.1.85 | - | -
3-hydroxyacyl-[acyl-carrier-protein] dehydratase (n-C12:0) | (R)-3-Hydroxydodecanoyl-[acyl-carrier protein] => H2O + Trans-Dodec-2-enoyl-[acyl-carrier protein] | cytosol | 2.3.1.-, 2.3.1.85, 2.3.1.86 | - | -
Enoyl-[acyl-carrier-protein] reductase (NADH) (n-C12:0) | H+ + NADH + Trans-Dodec-2-enoyl-[acyl-carrier protein] => NAD+ + Dodecanoyl-ACP (n-C12:0ACP) | cytosol | 2.3.1.- | - | -
3-oxoacyl-[acyl-carrier-protein] synthase (n-C14:0) | H+ + Malonyl-[acyl-carrier protein] + Dodecanoyl-ACP (n-C12:0ACP) => 3-Oxotetradecanoyl-[acyl-carrier protein] + ACP + CO2 | cytosol | 2.3.1.86 | - | -
3OAR140_f | H+ + NADPH + 3-Oxotetradecanoyl-[acyl-carrier protein] => NADP+ + (R)-3-Hydroxytetradecanoyl-[acyl-carrier protein] | cytosol | 1.1.1.100, 2.3.1.-, 2.3.1.85 | - | -
3-hydroxyacyl-[acyl-carrier-protein] dehydratase (n-C14:0) | (R)-3-Hydroxytetradecanoyl-[acyl-carrier protein] => H2O + Trans-Tetradec-2-enoyl-[acyl-carrier protein] | cytosol | 2.3.1.-, 2.3.1.85, 2.3.1.86 | - | -
Enoyl-[acyl-carrier-protein] reductase (NADH) (n-C14:0) | H+ + NADH + Trans-Tetradec-2-enoyl-[acyl-carrier protein] => NAD+ + Myristoyl-ACP (n-C14:0ACP) | cytosol | 2.3.1.- | - | -
3-oxoacyl-[acyl-carrier-protein] synthase (n-C16:0) | H+ + Malonyl-[acyl-carrier protein] + Myristoyl-ACP (n-C14:0ACP) => 3-Oxohexadecanoyl-[acyl-carrier protein] + ACP + CO2 | cytosol | 2.3.1.86 | - | -
3OAR160_f | H+ + NADPH + 3-Oxohexadecanoyl-[acyl-carrier protein] => NADP+ + R-3-hydroxypalmitoyl-[acyl-carrier protein] | cytosol | 1.1.1.100, 2.3.1.-, 2.3.1.85 | - | -
3-hydroxyacyl-[acyl-carrier-protein] dehydratase (n-C16:0) | R-3-hydroxypalmitoyl-[acyl-carrier protein] => H2O + Trans-Hexadec-2-enoyl-[acyl-carrier protein] | cytosol | 2.3.1.-, 2.3.1.85, 2.3.1.86 | - | -
Enoyl-[acyl-carrier-protein] reductase (NADH) (n-C16:0) | H+ + NADH + Trans-Hexadec-2-enoyl-[acyl-carrier protein] => NAD+ + Palmitoyl-ACP (n-C16:0ACP) | cytosol | 1.3.1.9 | - | -
3-oxoacyl-[acyl-carrier-protein] synthase (n-C18:0) | H+ + Malonyl-[acyl-carrier protein] + Palmitoyl-ACP (n-C16:0ACP) => 3-Oxooctadecanoyl-[acyl-carrier protein] + ACP + CO2 | cytosol | 2.3.1.41 | - | -
3OAR180_f | H+ + NADPH + 3-Oxooctadecanoyl-[acyl-carrier protein] => NADP+ + (R)-3-Hydroxyoctadecanoyl-[acyl-carrier protein] | cytosol | 1.1.1.100 | - | -
3-hydroxyacyl-[acyl-carrier-protein] dehydratase (n-C18:0) | (R)-3-Hydroxyoctadecanoyl-[acyl-carrier protein] => H2O + Trans-octadec-2-enoyl-[acyl-carrier protein] | cytosol | 2.3.1.-, 4.2.1.-, 4.2.1.61 | - | -
Enoyl-[acyl-carrier-protein] reductase (NADH) (n-C18:0) | H+ + NADH + Trans-octadec-2-enoyl-[acyl-carrier protein] => NAD+ + Octadecanoyl-ACP (n-C18:0ACP) | cytosol | 1.3.1.9 | - | -
Enoyl-[acyl-carrier-protein] reductase (NADPH) (n-C18:0) | H+ + NADPH + Trans-octadec-2-enoyl-[acyl-carrier protein] => NADP+ + Octadecanoyl-ACP (n-C18:0ACP) | cytosol | 1.3.1.10 | - | -
3OAR180_f | NADP+ + (R)-3-Hydroxyoctadecanoyl-[acyl-carrier protein] => H+ + NADPH + 3-Oxooctadecanoyl-[acyl-carrier protein] | cytosol | 1.1.1.100 | - | -
Acyl-[acyl-carrier-protein] synthetase (n-C14:0) | ATP C10H12N5O13P3 + Tetradecanoate (n-C14:0) + ACP => AMP C10H12N5O7P + Diphosphate + Myristoyl-ACP (n-C14:0ACP) | cytosol | 6.2.1.20 | - | -
Fatty-acyl-ACP hydrolase | H2O + Myristoyl-ACP (n-C14:0ACP) => H+ + Tetradecanoate (n-C14:0) + ACP | cytosol | 3.1.2.14 | - | -
Acyl-[acyl-carrier-protein] synthetase  (n-C14:1) | ATP C10H12N5O13P3 + Tetradecenoate (n-C14:1) + ACP => AMP C10H12N5O7P + Diphosphate + Cis-tetradec-7-enoyl-[acyl-carrier protein] (n-C14:1) | cytosol | 6.2.1.20 | - | -
3-oxoacyl-[acyl-carrier-protein] synthase (n-C16:1) | H+ + Malonyl-[acyl-carrier protein] + Cis-tetradec-7-enoyl-[acyl-carrier protein] (n-C14:1) => 3-oxo-cis-palm-9-eoyl-[acyl-carrier protein] + ACP + CO2 | cytosol | 2.3.1.41 | - | -
3-oxoacyl-[acyl-carrier-protein] reductase (n-C16:1) | H+ + NADPH + 3-oxo-cis-palm-9-eoyl-[acyl-carrier protein] => NADP+ + (R)-3-hydroxy-cis-palm-9-eoyl-[acyl-carrier protein] | cytosol | 1.1.1.100 | - | -
3-hydroxyacyl-[acyl-carrier-protein] dehydratase (n-C16:1) | (R)-3-hydroxy-cis-palm-9-eoyl-[acyl-carrier protein] => H2O + Trans-3-cis-9-palmitoleoyl-[acyl-carrier protein] | cytosol | 4.2.1.61 | - | -
Enoyl-[acyl-carrier-protein] reductase (NADH) (n-C16:1) | H+ + NADH + Trans-3-cis-9-palmitoleoyl-[acyl-carrier protein] => NAD+ + Cis-hexadec-9-enoyl-[acyl-carrier protein] (n-C16:1) | cytosol | 1.3.1.9 | - | -
3-oxoacyl-[acyl-carrier-protein] synthase (n-C18:1) | H+ + Malonyl-[acyl-carrier protein] + Cis-hexadec-9-enoyl-[acyl-carrier protein] (n-C16:1) => 3-oxo-cis-vacc-11-enoyl-[acyl-carrier protein] + ACP + CO2 | cytosol | 2.3.1.179 | - | -
3-oxoacyl-[acyl-carrier-protein] reductase (n-C18:1) | H+ + NADPH + 3-oxo-cis-vacc-11-enoyl-[acyl-carrier protein] => NADP+ + (R)-3-hydroxy-cis-vacc-11-enoyl-[acyl-carrier protein] | cytosol | 1.1.1.100 | - | -
3-hydroxyacyl-[acyl-carrier-protein] dehydratase (n-C18:1) | (R)-3-hydroxy-cis-vacc-11-enoyl-[acyl-carrier protein] => H2O + Trans-3-cis-11-vacceoyl-[acyl-carrier protein] | cytosol | 4.2.1.61 | - | -
Enoyl-[acyl-carrier-protein] reductase (NADH) (n-C18:1) | H+ + NADH + Trans-3-cis-11-vacceoyl-[acyl-carrier protein] => NAD+ + Cis-octadec-11-enoyl-[acyl-carrier protein] (n-C18:1) | cytosol | 1.3.1.9 | - | -
Enoyl-[acyl-carrier-protein] reductase (NADPH) (n-C18:1) | H+ + NADPH + Trans-3-cis-11-vacceoyl-[acyl-carrier protein] => NADP+ + Cis-octadec-11-enoyl-[acyl-carrier protein] (n-C18:1) | cytosol | 1.3.1.10 | - | -
Acyl-[acyl-carrier-protein] synthetase  (n-C16:0) | ATP C10H12N5O13P3 + Hexadecanoate (n-C16:0) + ACP => AMP C10H12N5O7P + Diphosphate + Palmitoyl-ACP (n-C16:0ACP) | cytosol | 6.2.1.20 | - | -
Fatty-acyl-ACP hydrolase | H2O + Palmitoyl-ACP (n-C16:0ACP) => H+ + Hexadecanoate (n-C16:0) + ACP | cytosol | 3.1.2.14 | - | -
Acyl-[acyl-carrier-protein] synthetase  (n-C16:1) | ATP C10H12N5O13P3 + Hexadecenoate (n-C16:1) + ACP => AMP C10H12N5O7P + Diphosphate + Cis-hexadec-9-enoyl-[acyl-carrier protein] (n-C16:1) | cytosol | - | - | -
Fatty-acyl-ACP hydrolase | H2O + Cis-hexadec-9-enoyl-[acyl-carrier protein] (n-C16:1) => H+ + Hexadecenoate (n-C16:1) + ACP | cytosol | 3.1.2.14 | - | -
Acyl-[acyl-carrier-protein] synthetase  (n-C18:1) | ATP C10H12N5O13P3 + Octadecenoate (n-C18:1) + ACP => AMP C10H12N5O7P + Diphosphate + Cis-octadec-11-enoyl-[acyl-carrier protein] (n-C18:1) | cytosol | - | - | -
Acyl-[acyl-carrier-protein] synthetase  (n-C18:0) | ATP C10H12N5O13P3 + Octadecanoate (n-C18:0) + ACP => AMP C10H12N5O7P + Diphosphate + Octadecanoyl-ACP (n-C18:0ACP) | cytosol | 6.2.1.20 | - | -
Acyl-[acyl-carrier-protein] synthetase  (n-C12:0) | ATP C10H12N5O13P3 + Dodecanoate (n-C12:0) + ACP => AMP C10H12N5O7P + Diphosphate + Dodecanoyl-ACP (n-C12:0ACP) | cytosol | 6.2.1. | - | -
Fatty-acyl-ACP hydrolase | H2O + Dodecanoyl-ACP (n-C12:0ACP) => H+ + Dodecanoate (n-C12:0) + ACP | cytosol | 3.1.2.21 | - | -
Acyl-[acyl-carrier-protein] synthetase  (n-C8:0) | ATP C10H12N5O13P3 + ACP + Octanoate (n-C8:0) => AMP C10H12N5O7P + Diphosphate + Octanoyl-ACP (n-C8:0ACP) | cytosol | 6.2.1. | - | -
3-oxoacyl-[acyl-carrier-protein] synthase (n-C10:0) | H+ + Malonyl-[acyl-carrier protein] + Octanoyl-ACP (n-C8:0ACP) => 3-Oxodecanoyl-[acyl-carrier protein] + ACP + CO2 | cytosol | 2.3.1.86 | - | -
3OAR100_f | H+ + NADPH + 3-Oxodecanoyl-[acyl-carrier protein] => NADP+ + (R)-3-Hydroxydecanoyl-[acyl-carrier protein] | cytosol | 1.1.1.100, 2.3.1.-, 2.3.1.85 | - | -
3-hydroxyacyl-[acyl-carrier-protein] dehydratase (n-C10:0) | (R)-3-Hydroxydecanoyl-[acyl-carrier protein] => H2O + Trans-Dec-2-enoyl-[acyl-carrier protein] | cytosol | 2.3.1.-, 2.3.1.85, 2.3.1.86 | - | -
Enoyl-[acyl-carrier-protein] reductase (NADH) (n-C10:0) | H+ + NADH + Trans-Dec-2-enoyl-[acyl-carrier protein] => NAD+ + Decanoyl-ACP (n-C10:0ACP) | cytosol | 2.3.1.- | - | -
Fatty-acyl-ACP hydrolase | H2O + Decanoyl-ACP (n-C10:0ACP) => H+ + ACP + Decanoate (n-C10:0) | cytosol | 3.1.2.21 | - | -
Enoyl-[acyl-carrier-protein] reductase (NADPH) (n-C10:0) | H+ + NADPH + Trans-Dec-2-enoyl-[acyl-carrier protein] => NADP+ + Decanoyl-ACP (n-C10:0ACP) | cytosol | 2.3.1.86 | - | -
T2DECAI_f | Trans-Dec-2-enoyl-[acyl-carrier protein] => Cis-dec-3-enoyl-[acyl-carrier protein] (n-C10:1) | cytosol | - | - | -
3-oxoacyl-[acyl-carrier-protein] synthase (n-C12:1) | H+ + Malonyl-[acyl-carrier protein] + Cis-dec-3-enoyl-[acyl-carrier protein] (n-C10:1) => 3-oxo-cis-dodec-5-enoyl-[acyl-carrier protein] + ACP + CO2 | cytosol | 2.3.1.41 | - | -
3-oxoacyl-[acyl-carrier-protein] reductase (n-C12:1) | H+ + NADPH + 3-oxo-cis-dodec-5-enoyl-[acyl-carrier protein] => NADP+ + (R)-3-hydroxy-cis-dodec-5-enoyl-[acyl-carrier protein] | cytosol | 1.1.1.100 | - | -
3-hydroxyacyl-[acyl-carrier-protein] dehydratase (n-C12:1) | (R)-3-hydroxy-cis-dodec-5-enoyl-[acyl-carrier protein] => H2O + Trans-3-cis-5-dodecenoyl-[acyl-carrier protein] | cytosol | 4.2.1.61 | - | -
Enoyl-[acyl-carrier-protein] reductase (NADH) (n-C12:1) | H+ + NADH + Trans-3-cis-5-dodecenoyl-[acyl-carrier protein] => NAD+ + Cis-dodec-5-enoyl-[acyl-carrier protein] (n-C12:1) | cytosol | 1.3.1.9 | - | -
3-oxoacyl-[acyl-carrier-protein] synthase (n-C14:1) | H+ + Malonyl-[acyl-carrier protein] + Cis-dodec-5-enoyl-[acyl-carrier protein] (n-C12:1) => 3-oxo-cis-myristol-7-eoyl-[acyl-carrier protein] + ACP + CO2 | cytosol | 2.3.1.41 | - | -
3-oxoacyl-[acyl-carrier-protein] reductase (n-C14:1) | H+ + NADPH + 3-oxo-cis-myristol-7-eoyl-[acyl-carrier protein] => NADP+ + (R)-3-hydroxy-cis-myristol-7-eoyl-[acyl-carrier protein] | cytosol | 1.1.1.100 | - | -
3-hydroxyacyl-[acyl-carrier-protein] dehydratase (n-C14:1) | (R)-3-hydroxy-cis-myristol-7-eoyl-[acyl-carrier protein] => H2O + Trans-3-cis-7-myristoleoyl-[acyl-carrier protein] | cytosol | 4.2.1.61 | - | -
Enoyl-[acyl-carrier-protein] reductase (NADH) (n-C14:1) | H+ + NADH + Trans-3-cis-7-myristoleoyl-[acyl-carrier protein] => NAD+ + Cis-tetradec-7-enoyl-[acyl-carrier protein] (n-C14:1) | cytosol | 1.3.1.9 | - | -
Fatty-acyl-ACP hydrolase | H2O + Cis-tetradec-7-enoyl-[acyl-carrier protein] (n-C14:1) => H+ + Tetradecenoate (n-C14:1) + ACP | cytosol | 3.1.2.14 | - | -
Enoyl-[acyl-carrier-protein] reductase (NADPH) (n-C14:1) | H+ + NADPH + Trans-3-cis-7-myristoleoyl-[acyl-carrier protein] => NADP+ + Cis-tetradec-7-enoyl-[acyl-carrier protein] (n-C14:1) | cytosol | 1.3.1.10 | - | -
Enoyl-[acyl-carrier-protein] reductase (NADPH) (n-C12:1) | H+ + NADPH + Trans-3-cis-5-dodecenoyl-[acyl-carrier protein] => NADP+ + Cis-dodec-5-enoyl-[acyl-carrier protein] (n-C12:1) | cytosol | 1.3.1.10 | - | -
T2DECAI_f | Cis-dec-3-enoyl-[acyl-carrier protein] (n-C10:1) => Trans-Dec-2-enoyl-[acyl-carrier protein] | cytosol | - | - | -
3OAR100_f | NADP+ + (R)-3-Hydroxydecanoyl-[acyl-carrier protein] => H+ + NADPH + 3-Oxodecanoyl-[acyl-carrier protein] | cytosol | 1.1.1.100, 2.3.1.-, 2.3.1.85 | - | -
Fatty-acyl-ACP hydrolase | H2O + Octanoyl-ACP (n-C8:0ACP) => H+ + ACP + Octanoate (n-C8:0) | cytosol | 3.1.2.21 | - | -
Enoyl-[acyl-carrier-protein] reductase (NADPH) (n-C16:1) | H+ + NADPH + Trans-3-cis-9-palmitoleoyl-[acyl-carrier protein] => NADP+ + Cis-hexadec-9-enoyl-[acyl-carrier protein] (n-C16:1) | cytosol | 1.3.1.10 | - | -
Enoyl-[acyl-carrier-protein] reductase (NADPH) (n-C16:0) | H+ + NADPH + Trans-Hexadec-2-enoyl-[acyl-carrier protein] => NADP+ + Palmitoyl-ACP (n-C16:0ACP) | cytosol | 1.3.1.10 | - | -
3OAR160_f | NADP+ + R-3-hydroxypalmitoyl-[acyl-carrier protein] => H+ + NADPH + 3-Oxohexadecanoyl-[acyl-carrier protein] | cytosol | 1.1.1.100, 2.3.1.-, 2.3.1.85 | - | -
Enoyl-[acyl-carrier-protein] reductase (NADPH) (n-C14:0) | H+ + NADPH + Trans-Tetradec-2-enoyl-[acyl-carrier protein] => NADP+ + Myristoyl-ACP (n-C14:0ACP) | cytosol | 2.3.1.86 | - | -
3OAR140_f | NADP+ + (R)-3-Hydroxytetradecanoyl-[acyl-carrier protein] => H+ + NADPH + 3-Oxotetradecanoyl-[acyl-carrier protein] | cytosol | 1.1.1.100, 2.3.1.-, 2.3.1.85 | - | -
Enoyl-[acyl-carrier-protein] reductase (NADPH) (n-C12:0) | H+ + NADPH + Trans-Dodec-2-enoyl-[acyl-carrier protein] => NADP+ + Dodecanoyl-ACP (n-C12:0ACP) | cytosol | 2.3.1.86 | - | -
3OAR120_f | NADP+ + (R)-3-Hydroxydodecanoyl-[acyl-carrier protein] => H+ + NADPH + 3-Oxododecanoyl-[acyl-carrier protein] | cytosol | 1.1.1.100, 2.3.1.-, 2.3.1.85 | - | -
Fatty-acid-CoA ligase (dodecanoate transport via vectoral Co-A coupling) | ATP C10H12N5O13P3 [cytosol] + H+ [periplasm] + CoA [cytosol] + Dodecanoate (n-C12:0) [periplasm] => H+ [cytosol] + AMP C10H12N5O7P [cytosol] + Diphosphate [cytosol] + Dodecanoyl-CoA (n-C12:0CoA) [cytosol] | several | - | - | -
Fatty-acid-CoA thioesterase (dodecanoate) | H2O + Dodecanoyl-CoA (n-C12:0CoA) => H+ + Dodecanoate (n-C12:0) + CoA | cytosol | 3.1.2.2 | - | -
Fatty-acid-CoA ligase (tetradecanoate transport via vectoral Co-A coupling) | ATP C10H12N5O13P3 [cytosol] + H+ [periplasm] + CoA [cytosol] + Tetradecanoate (n-C14:0) [periplasm] => H+ [cytosol] + AMP C10H12N5O7P [cytosol] + Diphosphate [cytosol] + Tetradecanoyl-CoA (n-C14:0CoA) [cytosol] | several | - | - | -
Fatty-acid-CoA thioesterase (tetradecanoate) | H2O + Tetradecanoyl-CoA (n-C14:0CoA) => H+ + Tetradecanoate (n-C14:0) + CoA | cytosol | 3.1.2.2 | - | -
Fatty-acid-CoA ligase (tetradecenoate transport via vectoral Co-A coupling) | ATP C10H12N5O13P3 [cytosol] + H+ [periplasm] + CoA [cytosol] + Tetradecenoate (n-C14:1) [periplasm] => H+ [cytosol] + AMP C10H12N5O7P [cytosol] + Diphosphate [cytosol] + Tetradecenoyl-CoA (n-C14:1CoA) [cytosol] | several | - | - | -
Fatty-acid-CoA thioesterase (tetradecenoate) | H2O + Tetradecenoyl-CoA (n-C14:1CoA) => H+ + Tetradecenoate (n-C14:1) + CoA | cytosol | - | - | -
Fatty-acid-CoA ligase (hexadecanoate transport via vectoral Co-A coupling) | ATP C10H12N5O13P3 [cytosol] + H+ [periplasm] + CoA [cytosol] + Hexadecanoate (n-C16:0) [periplasm] => H+ [cytosol] + AMP C10H12N5O7P [cytosol] + Diphosphate [cytosol] + Palmitoyl-CoA (n-C16:0CoA) [cytosol] | several | - | - | -
Fatty-acid-CoA thioesterase (hexadecanoate) | H2O + Palmitoyl-CoA (n-C16:0CoA) => H+ + Hexadecanoate (n-C16:0) + CoA | cytosol | 3.1.2.2, 3.1.2.22 | - | -
Fatty-acid-CoA ligase (hexadecenoate transport via vectoral Co-A coupling) | ATP C10H12N5O13P3 [cytosol] + H+ [periplasm] + CoA [cytosol] + Hexadecenoate (n-C16:1) [periplasm] => H+ [cytosol] + AMP C10H12N5O7P [cytosol] + Diphosphate [cytosol] + Hexadecenoyl-CoA (n-C16:1CoA) [cytosol] | several | - | - | -
Fatty-acid-CoA thioesterase (hexadecenoate) | H2O + Hexadecenoyl-CoA (n-C16:1CoA) => H+ + Hexadecenoate (n-C16:1) + CoA | cytosol | - | - | -
Fatty-acid-CoA ligase (octadecanoate transport via vectoral Co-A coupling) | ATP C10H12N5O13P3 [cytosol] + H+ [periplasm] + CoA [cytosol] + Octadecanoate (n-C18:0) [periplasm] => H+ [cytosol] + AMP C10H12N5O7P [cytosol] + Diphosphate [cytosol] + Stearoyl-CoA (n-C18:0CoA) [cytosol] | several | - | - | -
Fatty-acid-CoA thioesterase (octadecanoate) | H2O + Stearoyl-CoA (n-C18:0CoA) => H+ + Octadecanoate (n-C18:0) + CoA | cytosol | 3.1.2.2 | - | -
Fatty-acid-CoA ligase (octadecenoate transport via vectoral Co-A coupling) | ATP C10H12N5O13P3 [cytosol] + H+ [periplasm] + CoA [cytosol] + Octadecenoate (n-C18:1) [periplasm] => H+ [cytosol] + AMP C10H12N5O7P [cytosol] + Diphosphate [cytosol] + Octadecenoyl-CoA (n-C18:1CoA) [cytosol] | several | - | - | -
Fatty-acid-CoA thioesterase (octadecenoate) | H2O + Octadecenoyl-CoA (n-C18:1CoA) => H+ + Octadecenoate (n-C18:1) + CoA | cytosol | - | - | -
Fatty-acid-CoA ligase (hexanoate transport via vectoral Co-A coupling) | ATP C10H12N5O13P3 [cytosol] + H+ [periplasm] + CoA [cytosol] + Hexanoate (n-C6:0) [periplasm] => H+ [cytosol] + AMP C10H12N5O7P [cytosol] + Diphosphate [cytosol] + Hexanoyl-CoA (n-C6:0CoA) [cytosol] | several | - | - | -
Fatty-acid-CoA thioesterase (hexanoate) | H2O + Hexanoyl-CoA (n-C6:0CoA) => H+ + CoA + Hexanoate (n-C6:0) | cytosol | - | - | -
Fatty-acid-CoA ligase (octanoate transport via vectoral Co-A coupling) | ATP C10H12N5O13P3 [cytosol] + H+ [periplasm] + CoA [cytosol] + Octanoate (n-C8:0) [periplasm] => H+ [cytosol] + AMP C10H12N5O7P [cytosol] + Diphosphate [cytosol] + Octanoyl-CoA (n-C8:0CoA) [cytosol] | several | - | - | -
Fatty-acid-CoA thioesterase (octanoate) | H2O + Octanoyl-CoA (n-C8:0CoA) => H+ + Octanoate (n-C8:0) + CoA | cytosol | - | - | -
Glucose-1-phosphate thymidylyltransferase | H+ + DTTP C10H13N2O14P3 + D-Glucose 1-phosphate => Diphosphate + DTDPglucose | cytosol | 2.7.7.24 | - | -
DTDPglucose 4,6-dehydratase | DTDPglucose => H2O + DTDP-4-dehydro-6-deoxy-D-glucose | cytosol | 4.2.1.46 | - | -
DTDP-4-amino-4,6-dideoxy-D-glucose transaminase | glu-L + DTDP-4-dehydro-6-deoxy-D-glucose => 2-Oxoglutarate + DTDP-4-amino-4,6-dideoxy-D-galactose | cytosol | 2.6.1.59 | - | -
DTDP-4-amino-4,6-dideoxy-D-glucose acetyltransferase | Acetyl-CoA + DTDP-4-amino-4,6-dideoxy-D-galactose => H+ + DTDP-4-acetamido-4,6-dideoxy-D-galactose + CoA | cytosol | 2.3.1.210 | - | -
DTDP-N-4-acetamido-4,6-dideoxy-D-galactose transferase | DTDP-4-acetamido-4,6-dideoxy-D-galactose + Undecaprenyl-diphospho-N-acetylglucosamine-N-acetylmannosaminuronate => H+ + DTDP C10H13N2O11P2 + Undecaprenyl-diphospho N-acetylglucosamine-N-acetylmannosaminuronate-N-acetamido-4,6-dideoxy-D-galactose | cytosol | 2.4.1.325 | - | -
DTDP-4-dehydrorhamnose 3,5-epimerase | DTDP-4-dehydro-6-deoxy-D-glucose => DTDP-4-dehydro-6-deoxy-L-mannose | cytosol | 5.1.3.13 | - | -
DTDP-4-dehydrorhamnose reductase | H+ + NADPH + DTDP-4-dehydro-6-deoxy-L-mannose => NADP+ + DTDP-L-rhamnose | cytosol | 1.1.1.133 | - | -
UTP-glucose-1-phosphate uridylyltransferase (irreversible) | H+ + UTP C9H11N2O15P3 + D-Glucose 1-phosphate => Diphosphate + UDPglucose | cytosol | 2.7.7.64, 2.7.7.9 | - | -
UDPglucose 6-dehydrogenase | H2O + 2 NAD+ + UDPglucose => 3 H+ + 2 NADH + UDP-D-glucuronate | cytosol | 1.1.1.22 | - | -
Glutamine-fructose-6-phosphate transaminase | gln-L + D-Fructose 6-phosphate => glu-L + D-Glucosamine 6-phosphate | cytosol | 2.6.1.16 | - | -
PGAMT_f | D-Glucosamine 6-phosphate => D-Glucosamine 1-phosphate | cytosol | 5.4.2.10 | - | -
Glucosamine-1-phosphate N-acetyltransferase | Acetyl-CoA + D-Glucosamine 1-phosphate => H+ + CoA + N-Acetyl-D-glucosamine 1-phosphate | cytosol | 2.3.1.157, 2.3.1.4 | - | -
UDP-N-acetylglucosamine diphosphorylase | H+ + UTP C9H11N2O15P3 + N-Acetyl-D-glucosamine 1-phosphate => Diphosphate + UDP-N-acetyl-D-glucosamine | cytosol | 2.7.7.23 | - | -
UDP-N-acetylglucosamine:undecaprenylphosphate N-acetylglucosamine -1-phosphate transferase | UDP-N-acetyl-D-glucosamine + Undecaprenyl phosphate => UMP C9H11N2O9P + Undecaprenyl diphospho N-acetyl-glucosamine | cytosol | - | - | -
UDP-N-acetyl-D-mannosaminuronic acid transferase | Undecaprenyl diphospho N-acetyl-glucosamine + UDP-N-acetyl-D-mannosaminouronate => H+ + Undecaprenyl-diphospho-N-acetylglucosamine-N-acetylmannosaminuronate + UDP C9H11N2O12P2 | cytosol | 2.4.1.180 | - | -
UAG2E_f | UDP-N-acetyl-D-glucosamine => UDP-N-acetyl-D-mannosamine | cytosol | 5.1.3.14 | - | -
UDP-N-acetyl-D-mannosamine oxidoreductase | H2O + 2 NAD+ + UDP-N-acetyl-D-mannosamine => 3 H+ + 2 NADH + UDP-N-acetyl-D-mannosaminouronate | cytosol | 1.1.1.336 | - | -
UAG2E_f | UDP-N-acetyl-D-mannosamine => UDP-N-acetyl-D-glucosamine | cytosol | 5.1.3.14 | - | -
UDP-N-acetylglucosamine 1-carboxyvinyltransferase | UDP-N-acetyl-D-glucosamine + Phosphoenolpyruvate => Phosphate + UDP-N-acetyl-3-O-(1-carboxyvinyl)-D-glucosamine | cytosol | 2.5.1.7 | - | -
UDP-N-acetylenolpyruvoylglucosamine reductase | H+ + NADPH + UDP-N-acetyl-3-O-(1-carboxyvinyl)-D-glucosamine => NADP+ + UDP-N-acetylmuramate | cytosol | 1.3.1.98 | - | -
UDP-N-acetylmuramoyl-L-alanine synthetase | ATP C10H12N5O13P3 + ala-L + UDP-N-acetylmuramate => ADP C10H12N5O10P2 + H+ + Phosphate + UDP-N-acetylmuramoyl-L-alanine | cytosol | 6.3.2.8 | - | -
UDP-N-acetylmuramoyl-L-alanyl-D-glutamate synthetase | ATP C10H12N5O13P3 + glu-D + UDP-N-acetylmuramoyl-L-alanine => ADP C10H12N5O10P2 + H+ + Phosphate + UDP-N-acetylmuramoyl-L-alanyl-D-glutamate | cytosol | 6.3.2.9 | - | -
UDP-N-acetylmuramoyl-L-alanyl-D-glutamyl-meso-2,6-diaminopimelate synthetase | ATP C10H12N5O13P3 + Meso-2,6-Diaminoheptanedioate + UDP-N-acetylmuramoyl-L-alanyl-D-glutamate => ADP C10H12N5O10P2 + H+ + Phosphate + UDP-N-acetylmuramoyl-L-alanyl-D-gamma-glutamyl-meso-2,6-diaminopimelate | cytosol | 6.3.2.13 | - | -
UDP-N-acetylmuramoyl-L-alanyl-D-glutamyl-meso-2,6-diaminopimeloyl-D-alanyl-D-alanine synthetase | ATP C10H12N5O13P3 + D-Alanyl-D-alanine + UDP-N-acetylmuramoyl-L-alanyl-D-gamma-glutamyl-meso-2,6-diaminopimelate => ADP C10H12N5O10P2 + H+ + Phosphate + UDP-N-acetylmuramoyl-L-alanyl-D-glutamyl-meso-2,6-diaminopimeloyl-D-alanyl-D-alanine | cytosol | 6.3.2.10 | - | -
Phospho-N-acetylmuramoyl-pentapeptide-transferase (meso-2,6-diaminopimelate) | Undecaprenyl phosphate + UDP-N-acetylmuramoyl-L-alanyl-D-glutamyl-meso-2,6-diaminopimeloyl-D-alanyl-D-alanine => UMP C9H11N2O9P + Undecaprenyl-diphospho-N-acetylmuramoyl-L-alanyl-D-glutamyl-meso-2,6-diaminopimeloyl-D-alanyl-D-alanine | cytosol | 2.7.8.13 | - | -
UDP-N-acetylglucosamine-N-acetylmuramyl-(pentapeptide)pyrophosphoryl-undecaprenol N-acetylglucosamine transferase | UDP-N-acetyl-D-glucosamine + Undecaprenyl-diphospho-N-acetylmuramoyl-L-alanyl-D-glutamyl-meso-2,6-diaminopimeloyl-D-alanyl-D-alanine => H+ + UDP C9H11N2O12P2 + Undecaprenyl-diphospho-N-acetylmuramoyl-(N-acetylglucosamine)-L-ala-D-glu-meso-2,6-diaminopimeloyl-D-ala-D-ala | cytosol | 2.4.1.227 | - | -
PGAMT_f | D-Glucosamine 1-phosphate => D-Glucosamine 6-phosphate | cytosol | 5.4.2.10 | - | -
GLUR_f | glu-L => glu-D | cytosol | 5.1.1.3 | - | -
GLUR_f | glu-D => glu-L | cytosol | 5.1.1.3 | - | -
Myo-inositol 1-phosphatase | H2O + mi1p-D => Phosphate + Myo-Inositol | cytosol | 3.1.3.25 | - | -
Undecaprenyl-diphosphatase | H2O + Undecaprenyl diphosphate => H+ + Phosphate + Undecaprenyl phosphate | cytosol | - | - | -
Undecaprenyl-diphosphatase (periplasm) | H2O + Undecaprenyl diphosphate => H+ + Phosphate + Undecaprenyl phosphate | periplasm | - | - | -
UDPgalactopyranose mutase | UDPgalactose => UDP-D-galacto-1,4-furanose | cytosol | 5.4.99.9 | - | -
3-hydroxyacyl-[acyl-carrier-protein] dehydratase (n-C4:0) | (3R)-3-Hydroxyacyl-[acyl-carrier protein] => H2O + But-2-enoyl-[acyl-carrier protein] | cytosol | 4.2.1.58 | - | -
Enoyl-[acyl-carrier-protein] reductase (NADH) (n-C4:0) | H+ + NADH + But-2-enoyl-[acyl-carrier protein] => NAD+ + Butyryl-ACP (n-C4:0ACP) | cytosol | 2.3.1.- | - | -
3-oxoacyl-[acyl-carrier-protein] synthase (n-C6:0) | H+ + Malonyl-[acyl-carrier protein] + Butyryl-ACP (n-C4:0ACP) => 3-Oxohexanoyl-[acyl-carrier protein] + ACP + CO2 | cytosol | 2.3.1.86 | - | -
3OAR60_f | H+ + NADPH + 3-Oxohexanoyl-[acyl-carrier protein] => NADP+ + (R)-3-Hydroxyhexanoyl-[acyl-carrier protein] | cytosol | 1.1.1.100, 2.3.1.-, 2.3.1.85 | - | -
3-hydroxyacyl-[acyl-carrier-protein] dehydratase (n-C6:0) | (R)-3-Hydroxyhexanoyl-[acyl-carrier protein] => H2O + Trans-Hex-2-enoyl-[acyl-carrier protein] | cytosol | 2.3.1.-, 2.3.1.85, 2.3.1.86 | - | -
Enoyl-[acyl-carrier-protein] reductase (NADH) (n-C6:0) | H+ + NADH + Trans-Hex-2-enoyl-[acyl-carrier protein] => NAD+ + Hexanoyl-ACP (n-C6:0ACP) | cytosol | 2.3.1.- | - | -
3-oxoacyl-[acyl-carrier-protein] synthase (n-C8:0) | H+ + Malonyl-[acyl-carrier protein] + Hexanoyl-ACP (n-C6:0ACP) => 3-Oxooctanoyl-[acyl-carrier protein] + ACP + CO2 | cytosol | 2.3.1.86 | - | -
3OAR80_f | H+ + NADPH + 3-Oxooctanoyl-[acyl-carrier protein] => NADP+ + (R)-3-Hydroxyoctanoyl-[acyl-carrier protein] | cytosol | 1.1.1.100, 2.3.1.-, 2.3.1.85 | - | -
3-hydroxyacyl-[acyl-carrier-protein] dehydratase (n-C8:0) | (R)-3-Hydroxyoctanoyl-[acyl-carrier protein] => H2O + Trans-Oct-2-enoyl-[acyl-carrier protein] | cytosol | 2.3.1.-, 2.3.1.85, 2.3.1.86 | - | -
Enoyl-[acyl-carrier-protein] reductase (NADH) (n-C8:0) | H+ + NADH + Trans-Oct-2-enoyl-[acyl-carrier protein] => NAD+ + Octanoyl-ACP (n-C8:0ACP) | cytosol | 2.3.1.- | - | -
Enoyl-[acyl-carrier-protein] reductase (NADPH) (n-C8:0) | H+ + NADPH + Trans-Oct-2-enoyl-[acyl-carrier protein] => NADP+ + Octanoyl-ACP (n-C8:0ACP) | cytosol | 2.3.1.86 | - | -
3OAR80_f | NADP+ + (R)-3-Hydroxyoctanoyl-[acyl-carrier protein] => H+ + NADPH + 3-Oxooctanoyl-[acyl-carrier protein] | cytosol | 1.1.1.100, 2.3.1.-, 2.3.1.85 | - | -
Enoyl-[acyl-carrier-protein] reductase (NADPH) (n-C6:0) | H+ + NADPH + Trans-Hex-2-enoyl-[acyl-carrier protein] => NADP+ + Hexanoyl-ACP (n-C6:0ACP) | cytosol | 2.3.1.86 | - | -
3OAR60_f | NADP+ + (R)-3-Hydroxyhexanoyl-[acyl-carrier protein] => H+ + NADPH + 3-Oxohexanoyl-[acyl-carrier protein] | cytosol | 1.1.1.100, 2.3.1.-, 2.3.1.85 | - | -
Enoyl-[acyl-carrier-protein] reductase (NADPH) (n-C4:0) | H+ + NADPH + But-2-enoyl-[acyl-carrier protein] => NADP+ + Butyryl-ACP (n-C4:0ACP) | cytosol | 2.3.1.86 | - | -
3OAR40_f | H+ + NADPH + Acetoacetyl-ACP => NADP+ + (3R)-3-Hydroxyacyl-[acyl-carrier protein] | cytosol | 1.1.1.100 | - | -
3OAR40_f | NADP+ + (3R)-3-Hydroxyacyl-[acyl-carrier protein] => H+ + NADPH + Acetoacetyl-ACP | cytosol | 1.1.1.100 | - | -
ALAALAr_f | ATP C10H12N5O13P3 + 2 ala-D => ADP C10H12N5O10P2 + H+ + Phosphate + D-Alanyl-D-alanine | cytosol | 6.3.2.4 | - | -
ALAALAr_f | ADP C10H12N5O10P2 + H+ + Phosphate + D-Alanyl-D-alanine => ATP C10H12N5O13P3 + 2 ala-D | cytosol | 6.3.2.4 | - | -
GDP-4-dehydro-6-deoxy-D-mannose epimerase | GDP-4-dehydro-6-deoxy-D-mannose => GDP-4-oxo-L-fucose | cytosol | 5 | - | -
GDP-4-oxo-L-fucose reductase | H+ + NADPH + GDP-4-oxo-L-fucose => NADP+ + GDP-L-fucose | cytosol | 1.1.1.271 | - | -
GDP-mannose mannosyl hydrolase | H2O + GDP-D-mannose => H+ + GDP C10H12N5O11P2 + D-Mannose | cytosol | - | - | -
GDP-mannose phyrophosphatase | H2O + GDP-D-mannose => 2 H+ + GMP C10H12N5O8P + D-Mannose 1-phosphate | cytosol | 3.6.1.-, 3.6.1.21 | - | -
Mannose-1-phosphate guanylyltransferase (GDP) | H+ + GDP C10H12N5O11P2 + D-Mannose 1-phosphate => Phosphate + GDP-D-mannose | cytosol | 2.7.7.22 | - | -
GDP-D-mannose dehydratase | GDP-D-mannose => H2O + GDP-4-dehydro-6-deoxy-D-mannose | cytosol | 4.2.1.47 | - | -

Subsystem: Cell Envelope Biosynthesis